One subsystem of Model Exported from COBRA Toolbox (arendma/COMMIT), a genome-scale metabolic model of Chlamydomonas reinhardtii: 10 reactions and 13 genes.

reaction | equation | compartment | EC | gene rule | PMID
6-mercaptopurine phosphoribosyltransferase | 6-Mercaptopurine + 5-Phospho-alpha-D-ribose 1-diphosphate -> 6-Thioinosine-5'-monophosphate + Diphosphate | cytosol | 2.4.2.8 | Cre17.g708100.t1.2 or Cre04.g217934.t1.1 or Cre08.g358900.t1.2 | -
6-thioinosine 5'-monophosphate:NAD oxidoreductase | 6-Thioinosine-5'-monophosphate + H2O + NAD+ -> 6-Thioxanthine 5'-monophosphate + H+ + NADH | cytosol | 1.1.1.205 | Cre14.g614300.t1.2 | -
6-thioxanthine 5'-monophosphate:L-glutamine amido-ligase | 6-Thioxanthine 5'-monophosphate + ATP + L-Glutamine + H2O -> 6-Thioguanosine monophosphate + AMP + L-Glutamate + 2 H+ + Diphosphate | cytosol | 6.3.5.2 | Cre02.g092900.t1.2 | -
thioguanine phosphoribosyltransferase | 5-Phospho-alpha-D-ribose 1-diphosphate + Thioguanine -> 6-Thioguanosine monophosphate + Diphosphate | cytosol | 2.4.2.8 | Cre17.g708100.t1.2 or Cre04.g217934.t1.1 or Cre08.g358900.t1.2 | -
cytochrome P-450 reductase, cytosol | Oxidized flavoprotein (cytochrome P-450) + H+ + NADPH <-> Reduced flavoprotein (cytochrome P-450) + NADP+ | cytosol | 1.6.2.4 | Cre01.g039350.t1.2 | -
tegafur monooxygenase | Reduced flavoprotein (cytochrome P-450) + H+ + O2 + Tegafur -> 5-Fluorouracil + Oxidized flavoprotein (cytochrome P-450) + H2O + Succinic aldehyde | cytosol | - | Cre07.g340850.t1.2 or Cre07.g354400.t1.1 or Cre07.g354450.t1.2 | -
5-fluorouracil:NADP oxidoreductase | 5-Fluorouracil + NADPH -> 5,6-Dihydro-5-fluorouracil + NADP+ | cytosol | 1.3.1.2 | Cre13.g578750.t1.2 | -
5,6-dihydro-5-fluorouracil amidohydrolase | 5,6-Dihydro-5-fluorouracil + H+ + H2O -> alpha-Fluoro-beta-ureidopropionic acid | cytosol | 3.5.2.2 | Cre02.g097000.t1.2 | -
alpha-fluoro-beta-ureidopropionic acid amidohydrolase | alpha-Fluoro-beta-ureidopropionic acid + H+ + H2O -> alpha-Fluoro-beta-alanine + CO2 + Ammonium | cytosol | 3.5.1.6 | Cre01.g022650.t1.2 | -
5-fluorouracil phosphoribosyltransferase | 5-Fluorouracil + 5-Phospho-alpha-D-ribose 1-diphosphate -> 5-Fluorouridine monophosphate + H+ + Diphosphate | cytosol | 2.4.2.10 | Cre01.g048950.t1.2 | -

Subsystem: Drug metabolism - other enzymes